Glycerophospholipid metabolism in Actinobacillus pleuropneumoniae L20
Subsystem of AGORA2 Actinobacillus pleuropneumoniae L20, a genome-scale metabolic model of Actinobacillus pleuropneumoniae L20, version 2.01. It holds 134 reactions and 19 genes.

- 14-methyl-hexa-decanoyl-ACP + CoA <=> acyl carrier protein + fa12coa,Anteiso-C17:0 CoA Anteisoheptadecanoyl-CoA in the cytosol. 14-methyl-hexa-decanoyl-ACP[acyl-carrier-protein] transferase (EC 2.3.1.180), encoded by g.1403.peg.1034.
- 2-methylbutanoyl-CoA(4-) + acyl carrier protein <=> 2-methylbutanoyl-ACP,2-methylbutyryl-ACP + CoA in the cytosol. 2-methylbutanoyl-CoA[acyl-carrier-protein] transferase (EC 2.3.1.180), encoded by g.1403.peg.1034.
- 12-methyl-tetra-decanoyl-ACP + CoA <=> acyl carrier protein + fa4coa,Anteiso-C15:0 CoA Anteisopentadecanoyl-CoA in the cytosol. 12-methyl-tetra-decanoyl-ACP[acyl-carrier-protein] transferase (EC 2.3.1.180), encoded by g.1403.peg.1034.
- acyl carrier protein + isobutyryl-CoA(4-) <=> 2-methylpropionyl-ACP,isobutyryl-ACP + CoA in the cytosol. 2-methylpropionyl-CoA[acyl-carrier-protein] transferase (EC 2.3.1.180), encoded by g.1403.peg.1034.
- 14-methyl-pentadecanoyl-ACP + CoA <=> acyl carrier protein + fa6coa,Iso-C16:0 CoA Isohexadecanoyl-CoA in the cytosol. 14-methyl-pentadecanoyl-ACP[acyl-carrier-protein] transferase (EC 2.3.1.180), encoded by g.1403.peg.1034.
- 15-methyl-hexa-decanoyl-ACP + CoA <=> acyl carrier protein + fa11coa, Iso-C17:0 CoA Isoheptadecanoyl-CoA in the cytosol. 15-methyl-hexa-decanoyl-ACP[acyl-carrier-protein] transferase (EC 2.3.1.180), encoded by g.1403.peg.1034.
- 13-methyl-tetra-decanoyl-ACP + CoA <=> acyl carrier protein + fa3coa,Iso-C15:0 CoA Isopentadecanoyl-CoA in the cytosol. 13-methyl-tetra-decanoyl-ACP[acyl-carrier-protein] transferase (EC 2.3.1.180), encoded by g.1403.peg.1034.
- 12-methyl-tridecanoyl-ACP + CoA <=> acyl carrier protein + fa1coa,Iso-C14:0 CoA Isotetradecanoyl-CoA in the cytosol. 12-methyl-tridecanoyl-ACP[acyl-carrier-protein] transferase (EC 2.3.1.180), encoded by g.1403.peg.1034.
- acyl carrier protein + Isovaleryl-CoA <=> 3-methylbutanoyl-ACP,isovaleryl-ACP + CoA in the cytosol. 3-methylbutanoyl-CoA[acyl-carrier-protein] transferase (EC 2.3.1.180), encoded by g.1403.peg.1034.
- CoA + Palmitoyl-ACP (n-C16:0ACP) <=> acyl carrier protein + Palmitoyl-CoA (n-C16:0CoA) in the cytosol. hexadecanoyl-ACP[acyl-carrier-protein] transferase (EC 2.3.1.180), encoded by g.1403.peg.1034.
- CoA + Octadecanoyl-ACP (n-C18:0ACP) <=> acyl carrier protein + Stearoyl-CoA (n-C18:0CoA) in the cytosol. stearyl-ACP[acyl-carrier-protein] transferase (EC 2.3.1.180), encoded by g.1403.peg.1034.
- CoA + Myristoyl-ACP (n-C14:0ACP) <=> acyl carrier protein + Tetradecanoyl-CoA (n-C14:0CoA) in the cytosol. tetradecanoyl-ACP[acyl-carrier-protein] transferase (EC 2.3.1.180), encoded by g.1403.peg.1034.
- 1-tetradecanoyl-sn-glycerol 3-phosphate + Tetradecanoyl-CoA (n-C14:0CoA) => CoA + 1,2-ditetradecanoyl-sn-glycerol 3-phosphate in the cytosol. myristoyl-1-acylglycerol-3-phosphate O-acyltransferase (EC 2.3.1.51), encoded by g.1403.peg.42.
- CTP + H+ + 1,2-ditetradecanoyl-sn-glycerol 3-phosphate => CDP-1,2-ditetradecanoylglycerol + Diphosphate in the cytosol. CDP-diacylglycerol synthetase (n-C14:0) (EC 2.7.7.41), encoded by g.1403.peg.1794.
- CDP-1,2-ditetradecanoylglycerol + Glycerol 3-phosphate => CMP + H+ + Phosphatidylglycerophosphate (ditetradecanoyl, n-C14:0) in the cytosol. Phosphatidylglycerol synthase (n-C14:0) (EC 2.7.8.5), encoded by g.1403.peg.1407.
- H2O + Phosphatidylglycerophosphate (ditetradecanoyl, n-C14:0) => Phosphatidylglycerol (ditetradecanoyl, n-C14:0) + phosphate in the cytosol. phosphatidylglycerol phosphate phosphatase (n-C14:0) (EC 3.1.3.27), encoded by ((g.1403.peg.1120)) or ((g.1403.peg.1684)).
- CDP-1,2-ditetradecanoylglycerol + L-serine => CMP + H+ + phosphatidylserine (ditetradecanoyl, n-C14:0) in the cytosol. Phosphatidylserine syntase (n-C14:0) (EC 2.7.8.8), encoded by g.1403.peg.1597.
- H+ + phosphatidylserine (ditetradecanoyl, n-C14:0) => CO2 + phosphatidylethanolamine (ditetradecanoyl, n-C14:0) in the cytosol. Phosphatidylserine decarboxylase (n-C14:0) (EC 4.1.1.65), encoded by g.1403.peg.608.
- 1-octadecanoyl-sn-glycerol 3-phosphate + Stearoyl-CoA (n-C18:0CoA) => CoA + 1,2-dioctadecanoyl-sn-glycerol 3-phosphate in the cytosol. stearoyl-1-acylglycerol-3-phosphate O-acyltransferase (EC 2.3.1.51), encoded by g.1403.peg.42.
- CTP + H+ + 1,2-dioctadecanoyl-sn-glycerol 3-phosphate => CDP-1,2-dioctadecanoylglycerol + Diphosphate in the cytosol. CDP-diacylglycerol synthetase (n-C18:0) (EC 2.7.7.41), encoded by g.1403.peg.1794.
- CDP-1,2-dioctadecanoylglycerol + Glycerol 3-phosphate => CMP + H+ + Phosphatidylglycerophosphate (dioctadecanoyl, n-C18:0) in the cytosol. Phosphatidylglycerol synthase (n-C18:0) (EC 2.7.8.5), encoded by g.1403.peg.1407.
- H2O + Phosphatidylglycerophosphate (dioctadecanoyl, n-C18:0) => Phosphatidylglycerol (dioctadecanoyl, n-C18:0) + phosphate in the cytosol. phosphatidylglycerol phosphate phosphatase (n-C18:0) (EC 3.1.3.27), encoded by ((g.1403.peg.1120)) or ((g.1403.peg.1684)).
- 2 Phosphatidylglycerol (dioctadecanoyl, n-C18:0) <=> cardiolipin (tetraoctadecanoyl, n-C18:0) + Glycerol in the cytosol. stearoyl-cardiolipin synthase (EC 2.7.8.-), no gene assigned.
- 2 Phosphatidylglycerol (14-methyl-hexadecanoyl, anteiso-C17) <=> cardiolipin (14-methyl-hexadecanoyl, anteiso-C17) + Glycerol in the cytosol. anteisoheptadecanoyl-cardiolipin synthase (EC 2.7.8.-), no gene assigned.
- 2 Phosphatidylglycerol (15-methyl-hexadecanoyl, iso-C17) <=> cardiolipin (15-methyl-hexadecanoyl, iso-C17) + Glycerol in the cytosol. isoheptadecanoyl-cardiolipin synthase (EC 2.7.8.-), no gene assigned.
- ATP + Glycerol => ADP + Glycerol 3-phosphate + H+ in the cytosol. Glycerol Kinase (EC 2.7.1.30), encoded by g.1403.peg.1758.
- Dodecanoyl-ACP (n-C12:0ACP) + Glycerol 3-phosphate => 1-acyl-sn-glycerol 3-phosphate(2-) + acyl carrier protein in the cytosol. glycerol-3-phosphate acyltransferase (C12:0) (EC 2.3.1.15), encoded by ((g.1403.peg.426)) or ((g.1403.peg.793) and (g.1403.peg.100)).
- 1-acyl-sn-glycerol 3-phosphate(2-) + Dodecanoyl-ACP (n-C12:0ACP) => acyl carrier protein + 1,2-didodecanoyl-sn-glycerol 3-phosphate in the cytosol. 1-tetradecanoyl-sn-glycerol 3-phosphate O-acyltransferase (n-C12:0) (EC 2.3.1.51), encoded by g.1403.peg.42.
- CTP + H+ + 1,2-didodecanoyl-sn-glycerol 3-phosphate => CDP-1,2-didodecanoylglycerol + Diphosphate in the cytosol. CDP-diacylglycerol synthetase (n-C12:0) (EC 2.7.7.41), encoded by g.1403.peg.1794.
- CDP-1,2-didodecanoylglycerol + Glycerol 3-phosphate => CMP + H+ + Phosphatidylglycerophosphate (didodecanoyl, n-C12:0) in the cytosol. Phosphatidylglycerol synthase (n-C12:0) (EC 2.7.8.5), encoded by g.1403.peg.1407.
- H2O + Phosphatidylglycerophosphate (didodecanoyl, n-C12:0) => Phosphatidylglycerol (didodecanoyl, n-C12:0) + phosphate in the cytosol. phosphatidylglycerol phosphate phosphatase (n-C14:0) (EC 3.1.3.27), encoded by ((g.1403.peg.1120)) or ((g.1403.peg.1684)).
- CDP-1,2-didodecanoylglycerol + L-serine => CMP + H+ + phosphatidylserine (didodecanoyl, n-C12:0) in the cytosol. Phosphatidylserine syntase (n-C12:0) (EC 2.7.8.8), encoded by g.1403.peg.1597.
- H+ + phosphatidylserine (didodecanoyl, n-C12:0) => CO2 + phosphatidylethanolamine (didodecanoyl, n-C12:0) in the cytosol. Phosphatidylserine decarboxylase (n-C12:0) (EC 4.1.1.65), encoded by g.1403.peg.608.
- Glycerol 3-phosphate + Myristoyl-ACP (n-C14:0ACP) => 1-tetradecanoyl-sn-glycerol 3-phosphate + acyl carrier protein in the cytosol. glycerol-3-phosphate acyltransferase (C14:0) (EC 2.3.1.15), encoded by ((g.1403.peg.426)) or ((g.1403.peg.793) and (g.1403.peg.100)).
- 1-tetradecanoyl-sn-glycerol 3-phosphate + Myristoyl-ACP (n-C14:0ACP) => acyl carrier protein + 1,2-ditetradecanoyl-sn-glycerol 3-phosphate in the cytosol. 1-tetradecanoyl-sn-glycerol 3-phosphate O-acyltransferase (n-C14:0) (EC 2.3.1.51), encoded by g.1403.peg.42.
- Glycerol 3-phosphate + cis-tetradec-7-enoyl-[acyl-carrier protein] (n-C14:1) => 1-tetradec-7-enoyl-sn-glycerol 3-phosphate + acyl carrier protein in the cytosol. glycerol-3-phosphate acyltransferase (C14:1) (EC 2.3.1.15), encoded by ((g.1403.peg.426)) or ((g.1403.peg.793) and (g.1403.peg.100)).
- 1-tetradec-7-enoyl-sn-glycerol 3-phosphate + cis-tetradec-7-enoyl-[acyl-carrier protein] (n-C14:1) => acyl carrier protein + 1,2-ditetradec-7-enoyl-sn-glycerol 3-phosphate in the cytosol. 1-tetradec-7-enoyl-sn-glycerol 3-phosphate O-acyltransferase (n-C14:1) (EC 2.3.1.51), encoded by g.1403.peg.42.
- CTP + H+ + 1,2-ditetradec-7-enoyl-sn-glycerol 3-phosphate => CDP-1,2-ditetradec-7-enoylglycerol + Diphosphate in the cytosol. CDP-diacylglycerol synthetase (n-C14:1) (EC 2.7.7.41), encoded by g.1403.peg.1794.
- CDP-1,2-ditetradec-7-enoylglycerol + Glycerol 3-phosphate => CMP + H+ + Phosphatidylglycerophosphate (ditetradec-7-enoyl, n-C14:1) in the cytosol. Phosphatidylglycerol synthase (n-C14:1) (EC 2.7.8.5), encoded by g.1403.peg.1407.
- H2O + Phosphatidylglycerophosphate (ditetradec-7-enoyl, n-C14:1) => Phosphatidylglycerol (ditetradec-7-enoyl, n-C14:1) + phosphate in the cytosol. phosphatidylglycerol phosphate phosphatase (n-C14:1) (EC 3.1.3.27), encoded by ((g.1403.peg.1120)) or ((g.1403.peg.1684)).
- CDP-1,2-ditetradec-7-enoylglycerol + L-serine => CMP + H+ + phosphatidylserine (ditetradec-7-enoyl, n-C14:1) in the cytosol. Phosphatidylserine syntase (n-C14:1) (EC 2.7.8.8), encoded by g.1403.peg.1597.
- H+ + phosphatidylserine (ditetradec-7-enoyl, n-C14:1) => CO2 + phosphatidylethanolamine (ditetradec-7-enoyl, n-C14:1) in the cytosol. Phosphatidylserine decarboxylase (n-C14:1) (EC 4.1.1.65), encoded by g.1403.peg.608.
- Glycerol 3-phosphate + Palmitoyl-ACP (n-C16:0ACP) => 1-hexadecanoyl-sn-glycerol 3-phosphate + acyl carrier protein in the cytosol. glycerol-3-phosphate acyltransferase (C16:0) (EC 2.3.1.15), encoded by ((g.1403.peg.426)) or ((g.1403.peg.793) and (g.1403.peg.100)).
- 1-hexadecanoyl-sn-glycerol 3-phosphate + Palmitoyl-CoA (n-C16:0CoA) => CoA + 1,2-dihexadecanoyl-sn-glycerol 3-phosphate in the cytosol. palmitoyl-1-acylglycerol-3-phosphate O-acyltransferase (EC 2.3.1.51), encoded by g.1403.peg.42.
- CTP + H+ + 1,2-dihexadecanoyl-sn-glycerol 3-phosphate => CDP-1,2-dihexadecanoylglycerol + Diphosphate in the cytosol. CDP-diacylglycerol synthetase (n-C16:0) (EC 2.7.7.41), encoded by g.1403.peg.1794.
- CDP-1,2-dihexadecanoylglycerol + Glycerol 3-phosphate => CMP + H+ + Phosphatidylglycerophosphate (dihexadecanoyl, n-C16:0) in the cytosol. Phosphatidylglycerol synthase (n-C16:0) (EC 2.7.8.5), encoded by g.1403.peg.1407.
- H2O + Phosphatidylglycerophosphate (dihexadecanoyl, n-C16:0) => Phosphatidylglycerol (dihexadecanoyl, n-C16:0) + phosphate in the cytosol. phosphatidylglycerol phosphate phosphatase (n-C16:0) (EC 3.1.3.27), encoded by ((g.1403.peg.1120)) or ((g.1403.peg.1684)).
- CDP-1,2-dihexadecanoylglycerol + L-serine => CMP + H+ + phosphatidylserine (dihexadecanoyl, n-C16:0) in the cytosol. Phosphatidylserine syntase (n-C16:0) (EC 2.7.8.8), encoded by g.1403.peg.1597.
- H+ + phosphatidylserine (dihexadecanoyl, n-C16:0) => CO2 + phosphatidylethanolamine (dihexadecanoyl, n-C16:0) in the cytosol. Phosphatidylserine decarboxylase (n-C16:0) (EC 4.1.1.65), encoded by g.1403.peg.608.
- 1-hexadecanoyl-sn-glycerol 3-phosphate + Palmitoyl-ACP (n-C16:0ACP) => acyl carrier protein + 1,2-dihexadecanoyl-sn-glycerol 3-phosphate in the cytosol. 1-hexadecanoyl-sn-glycerol 3-phosphate O-acyltransferase (n-C16:0) (EC 2.3.1.51), encoded by g.1403.peg.42.
- Glycerol 3-phosphate + cis-hexadec-9-enoyl-[acyl-carrier protein] (n-C16:1) => 1-hexadec-9-enoyl-sn-glycerol 3-phosphate + acyl carrier protein in the cytosol. glycerol-3-phosphate acyltransferase (C16:1) (EC 2.3.1.15), encoded by ((g.1403.peg.426)) or ((g.1403.peg.100) and (g.1403.peg.793)).
- 1-hexadec-9-enoyl-sn-glycerol 3-phosphate + cis-hexadec-9-enoyl-[acyl-carrier protein] (n-C16:1) => acyl carrier protein + 1,2-dihexadec-9-enoyl-sn-glycerol 3-phosphate in the cytosol. 1-hexadec-7-enoyl-sn-glycerol 3-phosphate O-acyltransferase (n-C16:1) (EC 2.3.1.51), encoded by g.1403.peg.42.
- CTP + H+ + 1,2-dihexadec-9-enoyl-sn-glycerol 3-phosphate => CDP-1,2-dihexadec-9-enoylglycerol + Diphosphate in the cytosol. CDP-diacylglycerol synthetase (n-C16:1) (EC 2.7.7.41), encoded by g.1403.peg.1794.
- CDP-1,2-dihexadec-9-enoylglycerol + Glycerol 3-phosphate => CMP + H+ + Phosphatidylglycerophosphate (dihexadec-9-enoyl, n-C16:1) in the cytosol. Phosphatidylglycerol synthase (n-C16:1) (EC 2.7.8.5), encoded by g.1403.peg.1407.
- H2O + Phosphatidylglycerophosphate (dihexadec-9-enoyl, n-C16:1) => Phosphatidylglycerol (dihexadec-9-enoyl, n-C16:1) + phosphate in the cytosol. phosphatidylglycerol phosphate phosphatase (n-C16:1) (EC 3.1.3.27), encoded by ((g.1403.peg.1120)) or ((g.1403.peg.1684)).
- CDP-1,2-dihexadec-9-enoylglycerol + L-serine => CMP + H+ + phosphatidylserine (dihexadec-9-enoyl, n-C16:1) in the cytosol. Phosphatidylserine syntase (n-C16:1) (EC 2.7.8.8), encoded by g.1403.peg.1597.
- H+ + phosphatidylserine (dihexadec-9-enoyl, n-C16:1) => CO2 + phosphatidylethanolamine (dihexadec-9enoyl, n-C16:1) in the cytosol. Phosphatidylserine decarboxylase (n-C16:1) (EC 4.1.1.65), encoded by g.1403.peg.608.
- Glycerol 3-phosphate + Octadecanoyl-ACP (n-C18:0ACP) => 1-octadecanoyl-sn-glycerol 3-phosphate + acyl carrier protein in the cytosol. glycerol-3-phosphate acyltransferase (C18:0) (EC 2.3.1.15), encoded by ((g.1403.peg.426)) or ((g.1403.peg.100) and (g.1403.peg.793)).
- 1-octadecanoyl-sn-glycerol 3-phosphate + Octadecanoyl-ACP (n-C18:0ACP) => acyl carrier protein + 1,2-dioctadecanoyl-sn-glycerol 3-phosphate in the cytosol. 1-octadecanoyl-sn-glycerol 3-phosphate O-acyltransferase (n-C18:0) (EC 2.3.1.51), encoded by g.1403.peg.42.
- Glycerol 3-phosphate + cis-octadec-11-enoyl-[acyl-carrier protein] (n-C18:1) => 1-octadec-11-enoyl-sn-glycerol 3-phosphate + acyl carrier protein in the cytosol. glycerol-3-phosphate acyltransferase (C18:1) (EC 2.3.1.15), encoded by ((g.1403.peg.426)) or ((g.1403.peg.793) and (g.1403.peg.100)).
- 1-octadec-11-enoyl-sn-glycerol 3-phosphate + cis-octadec-11-enoyl-[acyl-carrier protein] (n-C18:1) => acyl carrier protein + 1,2-dioctadec-11-enoyl-sn-glycerol 3-phosphate in the cytosol. 1-octadec-7-enoyl-sn-glycerol 3-phosphate O-acyltransferase (n-C18:1) (EC 2.3.1.51), encoded by g.1403.peg.42.
- CTP + H+ + 1,2-dioctadec-11-enoyl-sn-glycerol 3-phosphate => CDP-1,2-dioctadec-11-enoylglycerol + Diphosphate in the cytosol. CDP-diacylglycerol synthetase (n-C18:1) (EC 2.7.7.41), encoded by g.1403.peg.1794.
- CDP-1,2-dioctadec-11-enoylglycerol + Glycerol 3-phosphate => CMP + H+ + Phosphatidylglycerophosphate (dioctadec-11-enoyl, n-C18:1) in the cytosol. Phosphatidylglycerol synthase (n-C18:1) (EC 2.7.8.5), encoded by g.1403.peg.1407.
- H2O + Phosphatidylglycerophosphate (dioctadec-11-enoyl, n-C18:1) => Phosphatidylglycerol (dioctadec-11-enoyl, n-C18:1) + phosphate in the cytosol. phosphatidylglycerol phosphate phosphatase (n-C18:1) (EC 3.1.3.27), encoded by ((g.1403.peg.1120)) or ((g.1403.peg.1684)).
- CDP-1,2-dioctadec-11-enoylglycerol + L-serine => CMP + H+ + phosphatidylserine (dioctadec-11-enoyl, n-C18:1) in the cytosol. Phosphatidylserine syntase (n-C18:1) (EC 2.7.8.8), encoded by g.1403.peg.1597.
- H+ + phosphatidylserine (dioctadec-11-enoyl, n-C18:1) => CO2 + phosphatidylethanolamine (dioctadec-11-enoyl, n-C18:1) in the cytosol. Phosphatidylserine decarboxylase (n-C18:1) (EC 4.1.1.65), encoded by g.1403.peg.608.
- fa4coa,Anteiso-C15:0 CoA Anteisopentadecanoyl-CoA + Glycerol 3-phosphate + H+ => 1-anteisopentadecanoyl-sn-glycerol 3-phosphate (12-methyl-tetradecanoyl, anteiso-C15) + CoA in the cytosol. anteisopentadecanoyl-glycerol-3-phosphate O-acyltransferase (EC 2.3.1.15), encoded by ((g.1403.peg.426)) or ((g.1403.peg.100) and (g.1403.peg.793)).
- 1-anteisopentadecanoyl-sn-glycerol 3-phosphate (12-methyl-tetradecanoyl, anteiso-C15) + fa4coa,Anteiso-C15:0 CoA Anteisopentadecanoyl-CoA => CoA + H+ + 1,2-dianteisopentadecanoyl-sn-glycerol 3-phosphate (12-methyl-tetradecanoyl, anteiso-C15) in the cytosol. anteisopentadecanoyl-1-acylglycerol-3-phosphate O-acyltransferase (EC 2.3.1.51), encoded by g.1403.peg.42.
- CTP + H+ + 1,2-dianteisopentadecanoyl-sn-glycerol 3-phosphate (12-methyl-tetradecanoyl, anteiso-C15) => CDP-1,2-dianteisopentadecanoylglycerol (12-methyl-tetradecanoyl, anteiso-C15) + Diphosphate in the cytosol. anteisopentadecanoyl-phosphatidate cytidylyltransferase (EC 2.7.7.41), encoded by g.1403.peg.1794.
- CDP-1,2-dianteisopentadecanoylglycerol (12-methyl-tetradecanoyl, anteiso-C15) + Glycerol 3-phosphate => CMP + H+ + Phosphatidylglycerophosphate (12-methyl-tetradecanoyl, anteiso-C15) in the cytosol. anteisopentadecanoyl-CDPdiacylglycerolsn-glycerol-3-phosphate 3-phosphatidyltransferase (EC 2.7.8.5), encoded by g.1403.peg.1407.
- H2O + Phosphatidylglycerophosphate (12-methyl-tetradecanoyl, anteiso-C15) => Phosphatidylglycerol (12-methyl-tetradecanoyl, anteiso-C15) + phosphate in the cytosol. anteisopentadecanoyl-Phosphatidylglycerophosphate phosphohydrolase (EC 3.1.3.27), encoded by ((g.1403.peg.1120)) or ((g.1403.peg.1684)).
- CDP-1,2-dianteisopentadecanoylglycerol (12-methyl-tetradecanoyl, anteiso-C15) + L-serine => CMP + H+ + Phosphatidylserine (12-methyl-tetradecanoyl, anteiso-C15) in the cytosol. anteisopentadecanoyl-CDPdiacylglycerol-serine O-phosphatidyltransferase (EC 2.7.8.8), encoded by g.1403.peg.1597.
- H+ + Phosphatidylserine (12-methyl-tetradecanoyl, anteiso-C15) => CO2 + Phosphatidylethanolamine (12-methyl-tetradecanoyl, anteiso-C15) in the cytosol. anteisopentadecanoyl-phosphatidylserine decarboxylase (EC 4.1.1.65), encoded by g.1403.peg.608.
- fa12coa,Anteiso-C17:0 CoA Anteisoheptadecanoyl-CoA + Glycerol 3-phosphate => 1-anteisoheptadecanoyl-sn-glycerol 3-phosphate (14-methyl-hexadecanoyl, anteiso-C17) + CoA in the cytosol. anteisoheptadecanoyl-glycerol-3-phosphate O-acyltransferase (EC 2.3.1.15), encoded by ((g.1403.peg.426)) or ((g.1403.peg.793) and (g.1403.peg.100)).
- 1-anteisoheptadecanoyl-sn-glycerol 3-phosphate (14-methyl-hexadecanoyl, anteiso-C17) + fa12coa,Anteiso-C17:0 CoA Anteisoheptadecanoyl-CoA => CoA + 1,2-dianteisoheptadecanoyl-sn-glycerol 3-phosphate (14-methyl-hexadecanoyl, anteiso-C17) in the cytosol. anteisoheptadecanoyl-1-acylglycerol-3-phosphate O-acyltransferase (EC 2.3.1.51), encoded by g.1403.peg.42.
- CTP + H+ + 1,2-dianteisoheptadecanoyl-sn-glycerol 3-phosphate (14-methyl-hexadecanoyl, anteiso-C17) => CDP-1,2-dianteisoheptadecanoylglycerol (14-methyl-hexadecanoyl, anteiso-C17) + Diphosphate in the cytosol. anteisoheptadecanoyl-phosphatidate cytidylyltransferase (EC 2.7.7.41), encoded by g.1403.peg.1794.
- CDP-1,2-dianteisoheptadecanoylglycerol (14-methyl-hexadecanoyl, anteiso-C17) + Glycerol 3-phosphate => CMP + H+ + Phosphatidylglycerophosphate (14-methyl-hexadecanoyl, anteiso-C17) in the cytosol. anteisoheptadecanoyl-CDPdiacylglycerolsn-glycerol-3-phosphate 3-phosphatidyltransferase (EC 2.7.8.5), encoded by g.1403.peg.1407.
- H2O + Phosphatidylglycerophosphate (14-methyl-hexadecanoyl, anteiso-C17) => Phosphatidylglycerol (14-methyl-hexadecanoyl, anteiso-C17) + phosphate in the cytosol. anteisoheptadecanoyl-Phosphatidylglycerophosphate phosphohydrolase (EC 3.1.3.27), encoded by ((g.1403.peg.1120)) or ((g.1403.peg.1684)).
- CDP-1,2-dianteisoheptadecanoylglycerol (14-methyl-hexadecanoyl, anteiso-C17) + L-serine => CMP + H+ + Phosphatidylserine (14-methyl-hexadecanoyl, anteiso-C17) in the cytosol. anteisoheptadecanoyl-CDPdiacylglycerol-serine O-phosphatidyltransferase (EC 2.7.8.8), encoded by g.1403.peg.1597.
- H+ + Phosphatidylserine (14-methyl-hexadecanoyl, anteiso-C17) => CO2 + Phosphatidylethanolamine (14-methyl-hexadecanoyl, anteiso-C17) in the cytosol. anteisoheptadecanoyl-phosphatidylserine decarboxylase (EC 4.1.1.65), encoded by g.1403.peg.608.
- Glycerol 3-phosphate + H+ + fa1coa,Iso-C14:0 CoA Isotetradecanoyl-CoA => 1-isotetradecanoyl-sn-glycerol 3-phosphate (12-methyl-tridecanoyl, iso-C14) + CoA in the cytosol. isotetradecanoyl-glycerol-3-phosphate O-acyltransferase (EC 2.3.1.15), encoded by ((g.1403.peg.426)) or ((g.1403.peg.793) and (g.1403.peg.100)).
- 1-isotetradecanoyl-sn-glycerol 3-phosphate (12-methyl-tridecanoyl, iso-C14) + fa1coa,Iso-C14:0 CoA Isotetradecanoyl-CoA => CoA + H+ + 1,2-diisotetradecanoyl-sn-glycerol 3-phosphate (12-methyl-tridecanoyl, iso-C14) in the cytosol. isotetradecanoyl-1-acylglycerol-3-phosphate O-acyltransferase (EC 2.3.1.51), encoded by g.1403.peg.42.
- CTP + H+ + 1,2-diisotetradecanoyl-sn-glycerol 3-phosphate (12-methyl-tridecanoyl, iso-C14) => CDP-1,2-diisotetradecanoylglycerol (12-methyl-tridecanoyl, iso-C14) + Diphosphate in the cytosol. isotetradecanoyl-phosphatidate cytidylyltransferase (EC 2.7.7.41), encoded by g.1403.peg.1794.
- CDP-1,2-diisotetradecanoylglycerol (12-methyl-tridecanoyl, iso-C14) + Glycerol 3-phosphate => CMP + H+ + Phosphatidylglycerophosphate (12-methyltridecanoyl, iso-C14) in the cytosol. isotetradecanoyl-CDPdiacylglycerolsn-glycerol-3-phosphate 3-phosphatidyltransferase (EC 2.7.8.5), encoded by g.1403.peg.1407.
- H2O + Phosphatidylglycerophosphate (12-methyltridecanoyl, iso-C14) => Phosphatidylglycerol (12-methyltridecanoyl, iso-C14) + phosphate in the cytosol. isotetradecanoyl-Phosphatidylglycerophosphate phosphohydrolase (EC 3.1.3.27), encoded by ((g.1403.peg.1120)) or ((g.1403.peg.1684)).
- CDP-1,2-diisotetradecanoylglycerol (12-methyl-tridecanoyl, iso-C14) + L-serine => CMP + H+ + Phosphatidylserine (12-methyl-tridecanoyl, iso-C14) in the cytosol. isotetradecanoyl-CDPdiacylglycerol-serine O-phosphatidyltransferase (EC 2.7.8.8), encoded by g.1403.peg.1597.
- H+ + Phosphatidylserine (12-methyl-tridecanoyl, iso-C14) => CO2 + Phosphatidylethanolamine (12-methyl-tridecanoyl, iso-C14) in the cytosol. isotetradecanoyl-phosphatidylserine decarboxylase (EC 4.1.1.65), encoded by g.1403.peg.608.
- Glycerol 3-phosphate + H+ + fa3coa,Iso-C15:0 CoA Isopentadecanoyl-CoA => 1-isopentadecanoyl-sn-glycerol 3-phosphate (13-methyl-tetradecanoyl, iso-C15) + CoA in the cytosol. isopentadecanoyl-glycerol-3-phosphate O-acyltransferase (EC 2.3.1.15), encoded by ((g.1403.peg.426)) or ((g.1403.peg.793) and (g.1403.peg.100)).
- 1-isopentadecanoyl-sn-glycerol 3-phosphate (13-methyl-tetradecanoyl, iso-C15) + fa3coa,Iso-C15:0 CoA Isopentadecanoyl-CoA => CoA + H+ + 1,2-diisopentadecanoyl-sn-glycerol 3-phosphate (13-methyl-tetradecanoyl, iso-C15) in the cytosol. isopentadecanoyl-1-acylglycerol-3-phosphate O-acyltransferase (EC 2.3.1.51), encoded by g.1403.peg.42.
- CTP + H+ + 1,2-diisopentadecanoyl-sn-glycerol 3-phosphate (13-methyl-tetradecanoyl, iso-C15) => CDP-1,2-diisopentadecanoylglycerol (13-methyl-tetradecanoyl, iso-C15) + Diphosphate in the cytosol. isopentadecanoyl-phosphatidate cytidylyltransferase (EC 2.7.7.41), encoded by g.1403.peg.1794.
- CDP-1,2-diisopentadecanoylglycerol (13-methyl-tetradecanoyl, iso-C15) + Glycerol 3-phosphate => CMP + H+ + Phosphatidylglycerophosphate (13-methyltetradecanoyl, iso-C15) in the cytosol. isopentadecanoyl-CDPdiacylglycerolsn-glycerol-3-phosphate 3-phosphatidyltransferase (EC 2.7.8.5), encoded by g.1403.peg.1407.
- H2O + Phosphatidylglycerophosphate (13-methyltetradecanoyl, iso-C15) => Phosphatidylglycerol (13-methyltetradecanoyl, iso-C15) + phosphate in the cytosol. isopentadecanoyl-Phosphatidylglycerophosphate phosphohydrolase (EC 3.1.3.27), encoded by ((g.1403.peg.1120)) or ((g.1403.peg.1684)).
- CDP-1,2-diisopentadecanoylglycerol (13-methyl-tetradecanoyl, iso-C15) + L-serine => CMP + H+ + Phosphatidylserine (13-methyl-tetradecanoyl, iso-C15) in the cytosol. isopentadecanoyl-CDPdiacylglycerol-serine O-phosphatidyltransferase (EC 2.7.8.8), encoded by g.1403.peg.1597.
- H+ + Phosphatidylserine (13-methyl-tetradecanoyl, iso-C15) => CO2 + Phosphatidylethanolamine (13-methyl-tetradecanoyl, iso-C15) in the cytosol. isopentadecanoyl-phosphatidylserine decarboxylase (EC 4.1.1.65), encoded by g.1403.peg.608.
- Glycerol 3-phosphate + H+ + fa6coa,Iso-C16:0 CoA Isohexadecanoyl-CoA => 1-isohexadecanoyl-sn-glycerol 3-phosphate (14-methyl-pentadecanoyl, iso-C16) + CoA in the cytosol. isohexadecanoyl-glycerol-3-phosphate O-acyltransferase (EC 2.3.1.15), encoded by ((g.1403.peg.426)) or ((g.1403.peg.100) and (g.1403.peg.793)).
- 1-isohexadecanoyl-sn-glycerol 3-phosphate (14-methyl-pentadecanoyl, iso-C16) + fa6coa,Iso-C16:0 CoA Isohexadecanoyl-CoA => CoA + H+ + 1,2-diisohexadecanoyl-sn-glycerol 3-phosphate (14-methyl-pentadecanoyl, iso-C16) in the cytosol. isohexadecanoyl-1-acylglycerol-3-phosphate O-acyltransferase (EC 2.3.1.51), encoded by g.1403.peg.42.
- CTP + H+ + 1,2-diisohexadecanoyl-sn-glycerol 3-phosphate (14-methyl-pentadecanoyl, iso-C16) => CDP-1,2-diisohexadecanoylglycerol (14-methyl-pentadecanoyl, iso-C16) + Diphosphate in the cytosol. isohexadecanoyl-phosphatidate cytidylyltransferase (EC 2.7.7.41), encoded by g.1403.peg.1794.
- CDP-1,2-diisohexadecanoylglycerol (14-methyl-pentadecanoyl, iso-C16) + Glycerol 3-phosphate => CMP + H+ + Phosphatidylglycerophosphate (14-methylpentadecanoyl, iso-C16) in the cytosol. isohexadecanoyl-CDPdiacylglycerolsn-glycerol-3-phosphate 3-phosphatidyltransferase (EC 2.7.8.5), encoded by g.1403.peg.1407.
- H2O + Phosphatidylglycerophosphate (14-methylpentadecanoyl, iso-C16) => Phosphatidylglycerol (14-methylpentadecanoyl, iso-C16) + phosphate in the cytosol. isohexadecanoyl-Phosphatidylglycerophosphate phosphohydrolase (EC 3.1.3.27), encoded by ((g.1403.peg.1120)) or ((g.1403.peg.1684)).
- CDP-1,2-diisohexadecanoylglycerol (14-methyl-pentadecanoyl, iso-C16) + L-serine => CMP + H+ + Phosphatidylserine (14-methyl-pentadecanoyl, iso-C16) in the cytosol. isohexadecanoyl-CDPdiacylglycerol-serine O-phosphatidyltransferase (EC 2.7.8.8), encoded by g.1403.peg.1597.
- H+ + Phosphatidylserine (14-methyl-pentadecanoyl, iso-C16) => CO2 + Phosphatidylethanolamine (14-methyl-pentadecanoyl, iso-C16) in the cytosol. isohexadecanoyl-phosphatidylserine decarboxylase (EC 4.1.1.65), encoded by g.1403.peg.608.
- Glycerol 3-phosphate + fa11coa, Iso-C17:0 CoA Isoheptadecanoyl-CoA => 1-isoheptadecanoyl-sn-glycerol 3-phosphate (15-methyl-hexadecanoyl, iso-C17) + CoA in the cytosol. isoheptadecanoyl-glycerol-3-phosphate O-acyltransferase (EC 2.3.1.15), encoded by ((g.1403.peg.426)) or ((g.1403.peg.793) and (g.1403.peg.100)).
- 1-isoheptadecanoyl-sn-glycerol 3-phosphate (15-methyl-hexadecanoyl, iso-C17) + fa11coa, Iso-C17:0 CoA Isoheptadecanoyl-CoA => CoA + 1,2-diisoheptadecanoyl-sn-glycerol 3-phosphate (15-methyl-hexadecanoyl, iso-C17) in the cytosol. isoheptadecanoyl-1-acylglycerol-3-phosphate O-acyltransferase (EC 2.3.1.51), encoded by g.1403.peg.42.
- CTP + H+ + 1,2-diisoheptadecanoyl-sn-glycerol 3-phosphate (15-methyl-hexadecanoyl, iso-C17) => CDP-1,2-diisoheptadecanoylglycerol (15-methyl-hexadecanoyl, iso-C17) + Diphosphate in the cytosol. isoheptadecanoyl-phosphatidate cytidylyltransferase (EC 2.7.7.41), encoded by g.1403.peg.1794.
- CDP-1,2-diisoheptadecanoylglycerol (15-methyl-hexadecanoyl, iso-C17) + Glycerol 3-phosphate => CMP + H+ + Phosphatidylglycerophosphate (15-methyl-hexadecanoyl, iso-C17) in the cytosol. isoheptadecanoyl-CDPdiacylglycerolsn-glycerol-3-phosphate 3-phosphatidyltransferase (EC 2.7.8.5), encoded by g.1403.peg.1407.
- H2O + Phosphatidylglycerophosphate (15-methyl-hexadecanoyl, iso-C17) => Phosphatidylglycerol (15-methyl-hexadecanoyl, iso-C17) + phosphate in the cytosol. isoheptadecanoyl-Phosphatidylglycerophosphate phosphohydrolase (EC 3.1.3.27), encoded by ((g.1403.peg.1120)) or ((g.1403.peg.1684)).
- CDP-1,2-diisoheptadecanoylglycerol (15-methyl-hexadecanoyl, iso-C17) + L-serine => CMP + H+ + Phosphatidylserine (15-methyl-hexadecanoyl, iso-C17) in the cytosol. isoheptadecanoyl-CDPdiacylglycerol-serine O-phosphatidyltransferase (EC 2.7.8.8), encoded by g.1403.peg.1597.
- H+ + Phosphatidylserine (15-methyl-hexadecanoyl, iso-C17) => CO2 + Phosphatidylethanolamine (15-methyl-hexadecanoyl, iso-C17) in the cytosol. isoheptadecanoyl-phosphatidylserine decarboxylase (EC 4.1.1.65), encoded by g.1403.peg.608.
- Glycerol 3-phosphate + NAD+ <=> Dihydroxyacetone phosphate + H+ + NADH in the cytosol. Glycerol-3-Phosphate Dehydrogenase (NAD) (EC 1.1.1.94), encoded by ((g.1403.peg.421)) or ((g.1403.peg.421)).
- Dihydroxyacetone phosphate + H2O => glycerone + phosphate in the cytosol. Alkaline Phosphatase (EC 3.1.3.1), encoded by g.1403.peg.1211 or g.1403.peg.1628.
- Glycerol 3-phosphate + NADP+ => Dihydroxyacetone phosphate + H+ + NADPH in the cytosol. glycerol-3-phosphate dehydrogenase (NADP) (EC 1.1.1.94), encoded by ((g.1403.peg.421)) or ((g.1403.peg.421)).
- Glycerol 3-phosphate + Ubiquinone-8 => Dihydroxyacetone phosphate + Ubiquinol-8 in the cytosol. glycerol-3-phosphate dehydrogenase (ubiquinone-8) (EC 1.1.99.5), encoded by (g.1403.peg.1614) and (g.1403.peg.1030).
- Glycerol 3-phosphate + Menaquinone 8 => Dihydroxyacetone phosphate + Menaquinol 8 in the cytosol. glycerol-3-phosphate dehydrogenase (menaquinone-8) (EC 1.1.99.5), encoded by (g.1403.peg.1614) and (g.1403.peg.1030).
- 2-Demethylmenaquinone 8 + Glycerol 3-phosphate => 2-Demethylmenaquinol 8 + Dihydroxyacetone phosphate in the cytosol. glycerol-3-phosphate dehydrogenase (demethylmenaquinone-8) (EC 1.1.99.5), encoded by (g.1403.peg.1614) and (g.1403.peg.1030).
- FAD + Glycerol 3-phosphate => Dihydroxyacetone phosphate + FADH2 in the cytosol. glycerol 3 phosphate dehydrogenase FAD irreversible, encoded by ((g.1403.peg.1030)) or ((g.1403.peg.1614)).
- CDP-1,2-dioctadecanoylglycerol + L-serine => CMP + H+ + phosphatidylserine (dioctadecanoyl, n-C18:0) in the cytosol. Phosphatidylserine syntase (n-C18:0) (EC 2.7.8.8), encoded by g.1403.peg.1597.
- H+ + phosphatidylserine (dioctadecanoyl, n-C18:0) => CO2 + phosphatidylethanolamine (dioctadecanoyl, n-C18:0) in the cytosol. Phosphatidylserine decarboxylase (n-C18:0) (EC 4.1.1.65), encoded by g.1403.peg.608.
- ATP + CoA + Pimelate => AMP + Pimeloyl-CoA + Diphosphate in the cytosol. 6-carboxyhexanoate-CoA ligase (EC 6.2.1.14), no gene assigned.
- 1,2-Diacyl-sn-glycerol (didodecanoyl, n-C12:0) + ATP => ADP + H+ + 1,2-didodecanoyl-sn-glycerol 3-phosphate in the cytosol. diacylglycerol kinase (n-C12:0) (EC 2.7.1.107), encoded by g.1403.peg.1543.
- 1,2-Diacyl-sn-glycerol (ditetradecanoyl, n-C14:0) + ATP => ADP + H+ + 1,2-ditetradecanoyl-sn-glycerol 3-phosphate in the cytosol. diacylglycerol kinase (n-C14:0) (EC 2.7.1.107), encoded by g.1403.peg.1543.
- 1,2-Diacyl-sn-glycerol (ditetradec-7-enoyl, n-C14:1) + ATP => ADP + H+ + 1,2-ditetradec-7-enoyl-sn-glycerol 3-phosphate in the cytosol. diacylglycerol kinase (n-C14:1) (EC 2.7.1.107), encoded by g.1403.peg.1543.
- 1,2-Diacyl-sn-glycerol (dihexadecanoyl, n-C16:0) + ATP => ADP + H+ + 1,2-dihexadecanoyl-sn-glycerol 3-phosphate in the cytosol. diacylglycerol kinase (n-C16:0) (EC 2.7.1.107), encoded by g.1403.peg.1543.
- 1,2-Diacyl-sn-glycerol (dihexadec-9-enoyl, n-C16:1) + ATP => ADP + H+ + 1,2-dihexadec-9-enoyl-sn-glycerol 3-phosphate in the cytosol. diacylglycerol kinase (n-C16:1) (EC 2.7.1.107), encoded by g.1403.peg.1543.
- 1,2-Diacyl-sn-glycerol (dioctadecanoyl, n-C18:0) + ATP => ADP + H+ + 1,2-dioctadecanoyl-sn-glycerol 3-phosphate in the cytosol. diacylglycerol kinase (n-C18:0) (EC 2.7.1.107), encoded by g.1403.peg.1543.
- 1,2-Diacyl-sn-glycerol (dioctadec-11-enoyl, n-C18:1) + ATP => ADP + H+ + 1,2-dioctadec-11-enoyl-sn-glycerol 3-phosphate in the cytosol. diacylglycerol kinase (n-C18:1) (EC 2.7.1.107), encoded by g.1403.peg.1543.
- sn-Glycero-3-phosphocholine + H2O => Choline + Glycerol 3-phosphate + H+ in the cytosol. Glycerophosphodiester Phosphodiesterase (Glycerophosphocholine) (EC 3.1.4.2, 3.1.4.46), encoded by g.1403.peg.1533.
- sn-Glycero-3-phosphoethanolamine + H2O => Ethanolamine + Glycerol 3-phosphate + H+ in the cytosol. Glycerophosphodiester phosphodiesterase (Glycerophosphoethanolamine) (EC 3.1.4.46), encoded by g.1403.peg.1533.
- Glycerophosphoglycerol + H2O => Glycerol 3-phosphate + Glycerol + H+ in the cytosol. Glycerophosphodiester phosphodiesterase (Glycerophosphoglycerol) (EC 3.1.4.46), encoded by g.1403.peg.1533.
- 1,2-Dianteisoheptadecanoyl-sn-glycerol + ATP => ADP + H+ + 1,2-dianteisoheptadecanoyl-sn-glycerol 3-phosphate (14-methyl-hexadecanoyl, anteiso-C17) in the cytosol. anteisoheptadecanoyl-Diacylglycerol kinase (EC 2.7.1.107), encoded by g.1403.peg.1543.
- 1,2-Dianteisopentadecanoyl-sn-glycerol + ATP => ADP + H+ + 1,2-dianteisopentadecanoyl-sn-glycerol 3-phosphate (12-methyl-tetradecanoyl, anteiso-C15) in the cytosol. anteisopentadecanoyl-Diacylglycerol kinase (EC 2.7.1.107), encoded by g.1403.peg.1543.
- 1,2-Diisoheptadecanoyl-sn-glycerol + ATP => ADP + H+ + 1,2-diisoheptadecanoyl-sn-glycerol 3-phosphate (15-methyl-hexadecanoyl, iso-C17) in the cytosol. isoheptadecanoyl-Diacylglycerol kinase (EC 2.7.1.107), encoded by g.1403.peg.1543.
- 1,2-Diisohexadecanoyl-sn-glycerol + ATP => ADP + H+ + 1,2-diisohexadecanoyl-sn-glycerol 3-phosphate (14-methyl-pentadecanoyl, iso-C16) in the cytosol. isohexadecanoyl-Diacylglycerol kinase (EC 2.7.1.107), encoded by g.1403.peg.1543.
- 1,2-Diisopentadecanoyl-sn-glycerol + ATP => ADP + H+ + 1,2-diisopentadecanoyl-sn-glycerol 3-phosphate (13-methyl-tetradecanoyl, iso-C15) in the cytosol. isopentadecanoyl-Diacylglycerol kinase (EC 2.7.1.107), encoded by g.1403.peg.1543.
- 1,2-Diisotetradecanoyl-sn-glycerol + ATP => ADP + H+ + 1,2-diisotetradecanoyl-sn-glycerol 3-phosphate (12-methyl-tridecanoyl, iso-C14) in the cytosol. isotetradecanoyl-Diacylglycerol kinase (EC 2.7.1.107), encoded by g.1403.peg.1543.